Pathway: Polyketide sugar unit biosynthesis - Enterobacter hormaechei subsp. steigerwaltii
KEGG pathway ecly00523
Organism: Enterobacter hormaechei subsp. steigerwaltii (Prokaryotes > Bacteria > Enterobacteria > Enterobacter)
Derived from the reference map by orthology, which does not show that the pathway is active here.
Class: Metabolism > Metabolism of terpenoids and polyketides

[dTDP-L-Rha biosynthesis, Glc-1P => dTDP-L-Rha (module M00793, complete in this genome)]
1) D-Glucose 1-phosphate => dTDP-glucose. dTTP + D-Glucose 1-phosphate <=> Diphosphate + dTDP-glucose (R02328, EC 2.7.7.24). Catalysed by glucose-1-phosphate thymidylyltransferase: LI62_15870.
2) dTDP-glucose => dTDP-4-oxo-6-deoxy-D-glucose. dTDP-glucose <=> dTDP-4-oxo-6-deoxy-D-glucose + H2O (R06513, EC 4.2.1.46). Catalysed by dTDP-glucose 4,6-dehydratase: LI62_15880.
3) dTDP-4-oxo-6-deoxy-D-glucose <=> dTDP-4-dehydro-beta-L-rhamnose (R06514, EC 5.1.3.13). Catalysed by dTDP-4-dehydrorhamnose 3,5-epimerase: LI62_15820.
4) dTDP-4-dehydro-beta-L-rhamnose => dTDP-L-rhamnose. dTDP-L-rhamnose + NADP+ <=> dTDP-4-dehydro-beta-L-rhamnose + NADPH + H+ (R02777, EC 1.1.1.133). Catalysed by dTDP-4-dehydrorhamnose reductase: LI62_15875.

[Modules complete in this genome]
- dTDP-L-Rha biosynthesis, Glc-1P => dTDP-L-Rha (M00793)
